One subsystem of iCN718 strain model 470.3355, a genome-scale metabolic model of Acinetobacter baumannii strain 470.3355: 5 reactions and 8 genes.

1. Alanyl aminopeptidase (cys-gly), EC 3.4.11.1, 3.4.11.2, 3.4.11.23
   Cys Gly C5H10N2O3S + H2O => L-Cysteine + Glycine  (cytosol)
   Genes: ABAYE3540 or ABAYE1469 or ABAYE1209

2. Gamma-glutamylcysteine synthetase, EC 6.3.2.2
   ATP C10H12N5O13P3 + L-Cysteine + L-Glutamate <=> ADP C10H12N5O10P2 + Gamma-L-Glutamyl-L-cysteine + H+ + Phosphate  (cytosol)
   Genes: ABAYE0116

3. Glutathione synthetase, EC 6.3.2.3
   ATP C10H12N5O13P3 + Gamma-L-Glutamyl-L-cysteine + Glycine <=> ADP C10H12N5O10P2 + Reduced glutathione + H+ + Phosphate  (cytosol)
   Genes: ABAYE0147

4. Glutathione peridoxase, EC 1.11.1.9
   2 Reduced glutathione + Hydrogen peroxide <=> Oxidized glutathione + 2 H2O  (cytosol)
   Genes: ABAYE2184 or ABAYE3713

5. Glutathione hydralase (periplasmic), EC 3.4.19, 3.4.19.13
   Reduced glutathione + H2O => Cys Gly C5H10N2O3S + L-Glutamate  (cytosol)
   Genes: ABAYE2905

Genes: ABAYE3540, ABAYE1469, ABAYE1209, ABAYE2184, ABAYE3713, ABAYE2905, ABAYE0116, ABAYE0147

Subsystem: Glutathione metabolism